EMBL GEMs Pseudoflavonifractor capillosus ATCC 29799: Murein Biosynthesis
Organism: Pseudoflavonifractor capillosus ATCC 29799
6 reactions and 4 genes.
The model file names no subsystems; reactions are grouped by the subsystem or pathway that their identifiers have in BiGG, VMH, KEGG or MetaCyc, so a group may be only a fragment of its pathway.

reaction | equation | compartment | EC | gene rule | PMID
MDDCP5pp: Murein D,D-carboxypeptidase (murein5p3p) (periplasm) | H2O + Two linked disacharide pentapeptide and tripeptide murein units (uncrosslinked, middle of chain) -> D-Alanine + Two linked disacharide tetrapeptide and tripeptide murein units (uncrosslinked, middle of chain) | periplasm | 3.4.16.4 | WP_006572476.1 | -
MLDCP1Bpp: Murein L,D-carboxypeptidase (murein4p4p) (periplasm) | H2O + Two linked disacharide tetrapeptide murein units (uncrosslinked, middle of chain) -> D-Alanine + Two linked disacharide tetrapeptide and tripeptide murein units (uncrosslinked, middle of chain) | periplasm | 3.4.17.13 | - | -
MPTG: Murein polymerizing transglycosylase | 2 Undecaprenyl-diphospho-N-acetylmuramoyl-(N-acetylglucosamine)-L-ala-D-glu-meso-2,6-diaminopimeloyl-D-ala-D-ala [cytosol] -> 2 H+ [cytosol] + 2 Undecaprenyl diphosphate [cytosol] + Two linked disacharide pentapeptide murein units (uncrosslinked, middle of chain) [periplasm] | several | - | WP_006574893.1 | -
MCTP1App: Murein crosslinking transpeptidase 1A:(A2pm->D-ala) (periplasm) | Two linked disacharide pentapeptide murein units (uncrosslinked, middle of chain) -> D-Alanine + Two disacharide linked murein units, pentapeptide crosslinked tetrapeptide (A2pm->D-ala) (middle of chain) | periplasm | - | WP_006571226.1 or WP_006574202.1 | -
MDDCP1pp: Murein D,D-carboxypeptidase (murein5px4p) (periplasm) | H2O + Two disacharide linked murein units, pentapeptide crosslinked tetrapeptide (A2pm->D-ala) (middle of chain) -> D-Alanine + Two disacharide linked murein units, tetrapeptide corsslinked tetrapeptide (A2pm->D-ala) (middle of chain) | periplasm | 3.4.16.4 | WP_006572476.1 | -
MCTP1Bpp: Murein crosslinking transpeptidase 1B:(A2pm->A2pm) (periplasm) | Two linked disacharide pentapeptide murein units (uncrosslinked, middle of chain) -> D-Alanyl-D-alanine + Two disacharide linked murein units, pentapeptide corsslinked tripeptide (A2pm->A2pm) (middle of chain) | periplasm | - | WP_006571226.1 | -

Genes: WP_006571226.1, WP_006574202.1, WP_006572476.1, WP_006574893.1